Aminobenzoate degradation in Escherichia coli O104 H4 str 11 4632 C2
Subsystem of AGORA2 Escherichia coli O104 H4 str 11 4632 C2, a genome-scale metabolic model of Escherichia coli O104 H4 str 11 4632 C2, version 2.01. It holds 4 reactions and 5 genes.

reaction | equation | compartment | EC | gene rule | PMID
4 hydroxybenzoate carboxy lyase phenol forming | 4-hydroxybenzoate + H+ <-> CO2 + Phenol | cytosol | - | EULG_RS18420 | -
4-Nitrophenyl phosphate phosphohydrolase | 4-nitrophenyl phosphate(2-) + H2O -> H+ + phosphate + 4-Hydroxynitrobenzene, p-Nitrophenol | cytosol | 3.1.3.1, 3.1.3.2, 3.1.3.41 | EULG_RS15300 or WP_001351506.1 | -
ATP:anthranilate N-adenylyltransferase | anthranilate + ATP <-> N-Adenylylanthranilate + Diphosphate | cytosol | - | EULG_RS16430 | -
Acylamide aminohydrolase | Benzamide + H2O -> benzoate + Ammonium | cytosol | 3.5.1.4 | EULG_RS16040 | -

Genes: EULG_RS18420, EULG_RS15300, WP_001351506.1, EULG_RS16430, EULG_RS16040